Tyrosine metabolism in Microcystis aeruginosa PCC 7941
Subsystem of Microcystis_aeruginosa_PCC_7941_net_KBase_model (jackmeersman/ComputationalBiologyResearch), a genome-scale metabolic model of Microcystis aeruginosa PCC 7941. It holds 5 reactions and 5 genes.
The model file names no subsystems; reactions are grouped by the subsystem or pathway that their identifiers have in BiGG, VMH, KEGG or MetaCyc, so a group may be only a fragment of its pathway.

reaction | equation | compartment | EC | gene rule | PMID
rxn02885 | 2-Hydroxyhepta-2,4-dienedioate -> 2-Oxohept-3-enedioate | cytosol_0 | 5.3.2.M1, 5.3.3.- | kb|g.26112.CDS.3360 | -
L tyrosine carboxy lyase tyramine forming | H+ + L-Tyrosine -> CO2 + Tyramine | cytosol_0 | 4.1.1.25, 4.1.1.28 | kb|g.26112.CDS.2511 | -
Tyramine:oxygen oxidoreductase(deaminating)(flavin-containing) | H2O + O2 + Tyramine -> NH3 + H2O2 + 4-Hydroxyphenylacetaldehyde | cytosol_0 | 1.4.3.21, 1.4.3.4, 1.4.3.6 | kb|g.26112.CDS.2040 | -
3 4 Dihydroxy L phenylalanine carboxy lyase | H+ + L-Dopa <-> CO2 + Dopamine | cytosol_0 | 4.1.1.25, 4.1.1.28 | kb|g.26112.CDS.2511 | -
3,4-Dihydroxyphenylethyleneglycol:NAD+ oxidoreductase | NAD + 3,4-Dihydroxyphenylethyleneglycol <-> NADH + H+ + 3,4-Dihydroxymandelaldehyde | cytosol_0 | 1.1.1.1 | kb|g.26112.CDS.3277 or kb|g.26112.CDS.3442 | -